Fatty Acid Degradation in Laribacter hongkongensis HLHK9
Subsystem of KBase model GCF_000021025.1, a genome-scale metabolic model of Laribacter hongkongensis HLHK9. It holds 4 reactions and 8 genes.
The model file names no subsystems; reactions are grouped by the subsystem or pathway that their identifiers have in BiGG, VMH, KEGG or MetaCyc, so a group may be only a fragment of its pathway.

reaction | equation | compartment | EC | gene rule | PMID
rxn01451_c0: (S)-3-Hydroxybutanoyl-CoA:NAD+ oxidoreductase | NAD + (S)-3-Hydroxybutyryl-CoA <-> NADH + H+ + Acetoacetyl-CoA | cytosol | 1.1.1.211, 1.1.1.35 | LHK_RS07340 | -
rxn00178_c0: Acetyl-CoA:acetyl-CoA C-acetyltransferase | 2 Acetyl-CoA <-> CoA + Acetoacetyl-CoA | cytosol | 2.3.1.9 | (LHK_RS00965 and LHK_RS05260 and LHK_RS07345) or (LHK_RS00965 and LHK_RS04675 and LHK_RS05260 and LHK_RS07345) | -
rxn02167_c0: (S)-3-Hydroxybutanoyl-CoA hydro-lyase | (S)-3-Hydroxybutyryl-CoA <-> H2O + Crotonyl-CoA | cytosol | 4.2.1.-, 4.2.1.17, 4.2.1.55 | LHK_RS07340 and LHK_RS08465 and LHK_RS03755 | -
rxn00872_c0: Butanoyl-CoA:oxygen 2-oxidoreductase | Crotonyl-CoA + FADH2 -> FAD + H+ + Butyryl-CoA | cytosol | 1.3.3.6, 1.3.8.1, 1.3.99.- | LHK_RS09330 | -